Arginine and proline metabolism in an organism or community that the file does not name
Subsystem of B_fragilis_HM_709 (behzadk/ParaGEM), a genome-scale metabolic model of an organism or community that the file does not name. It holds 20 reactions and 15 genes.
The model file names no subsystems; reactions are grouped by the subsystem or pathway that their identifiers have in BiGG, VMH, KEGG or MetaCyc, so a group may be only a fragment of its pathway.

1. Acetylornithine deacetylase (ACODA), EC 3.5.1.16
   N2-Acetyl-L-ornithine + H2O => Acetate + Ornithine  (cytosol)
   Genes: EIK38977_1

2. Ornithine carbamoyltransferase (OCBT), EC 2.1.3.3
   Carbamoyl phosphate + Ornithine <=> L-Citrulline + H+ + Phosphate  (cytosol)

3. Argininosuccinate synthase (ARGSS), EC 6.3.4.5
   L-Aspartate + ATP + L-Citrulline => AMP + N(omega)-(L-Arginino)succinate + H+ + Diphosphate  (cytosol)
   Genes: EIK38839_1

4. Argininosuccinate lyase (ARGSL), EC 4.3.2.1
   N(omega)-(L-Arginino)succinate <=> L-Arginine + Fumarate  (cytosol)
   Genes: EIK38847_1

5. Arginine decarboxylase (ARGDC), EC 4.1.1.19
   L-Arginine + H+ => Agmatine + CO2  (cytosol)
   Genes: EIK39090_1

6. Agmatinase (AGMT), EC 3.5.3.11
   Agmatine + H2O => Putrescine + Urea  (cytosol)
   Genes: EIK39168_1

7. Acetylornithine transaminase (ACOTA), EC 2.6.1.11
   N2-Acetyl-L-ornithine + 2-Oxoglutarate <=> N-Acetyl-L-glutamate 5-semialdehyde + L-Glutamate  (cytosol)
   Genes: EIK38841_1

8. N-acetyl-g-glutamyl-phosphate reductase (AGPR), EC 1.2.1.38
   N-Acetyl-L-glutamate 5-semialdehyde + Nicotinamide adenine dinucleotide phosphate + Phosphate <=> N-Acetyl-L-glutamyl 5-phosphate + H+ + Nicotinamide adenine dinucleotide phosphate - reduced  (cytosol)
   Genes: EIK38840_1

9. N-acetylornithine deacetylase (NACODA)
   N-Acetyl-L-glutamate 5-semialdehyde + H2O => Acetate + L-Glutamate 5-semialdehyde  (cytosol)
   Genes: EIK38977_1

10. L-glutamate 5-semialdehyde dehydratase (spontaneous) (G5SADs)
   L-Glutamate 5-semialdehyde => 1-Pyrroline-5-carboxylate + H+ + H2O  (cytosol)
   Genes: none (spontaneous)

11. Pyrroline-5-carboxylate reductase (P5CR), EC 1.5.1.2
   1-Pyrroline-5-carboxylate + 2 H+ + Nicotinamide adenine dinucleotide phosphate - reduced => Nicotinamide adenine dinucleotide phosphate + L-Proline  (cytosol)
   Genes: EIK38842_1

12. Pyrroline-5-carboxylate reductase(nadh) (P5CRx), EC 1.5.99.8
   1-Pyrroline-5-carboxylate + 2 H+ + Nicotinamide adenine dinucleotide - reduced => Nicotinamide adenine dinucleotide + L-Proline  (cytosol)
   Genes: EIK38842_1

13. N-acetylglutamate synthase (ACGS), EC 2.3.1.1
   Acetyl-CoA + L-Glutamate => N-Acetyl-L-glutamate + Coenzyme A + H+  (cytosol)

14. Acetylglutamate kinase (ACGK), EC 2.7.2.8
   N-Acetyl-L-glutamate + ATP => N-Acetyl-L-glutamyl 5-phosphate + ADP  (cytosol)
   Genes: EIK39089_1

15. Glutamate 5-kinase (GLU5K), EC 2.7.2.11
   ATP + L-Glutamate => ADP + L-Glutamate 5-phosphate  (cytosol)
   Genes: EIK38860_1

16. Glutamate-5-semialdehyde dehydrogenase (G5SD), EC 1.2.1.41
   L-Glutamate 5-phosphate + H+ + Nicotinamide adenine dinucleotide phosphate - reduced => L-Glutamate 5-semialdehyde + Nicotinamide adenine dinucleotide phosphate + Phosphate  (cytosol)
   Genes: EIK38861_1

17. Glutamate 5 semialdehyde dehydrogenase (G5SD2), EC 1.2.1.41
   L-Glutamate 5-phosphate + H+ + Nicotinamide adenine dinucleotide - reduced => L-Glutamate 5-semialdehyde + Nicotinamide adenine dinucleotide + Phosphate  (cytosol)
   Genes: EIK38861_1

18. Aminopeptidase (pro-gly) (AMPTASEPG)
   H2O + L-Prolinylglycine => Glycine + L-Proline  (cytosol)
   Genes: EIK36902_1 or EIK38611_1

19. Arginine decarboxylase (ARGDCpp), EC 4.1.1.19
   L-Arginine + H+ => Agmatine + CO2  (periplasm)
   Genes: EIK39090_1

20. Carbamoyl-phosphate synthase (glutamine-hydrolysing) (CBPS), EC 6.3.5.5
   2 ATP + L-Glutamine + H2O + Bicarbonate => 2 ADP + Carbamoyl phosphate + L-Glutamate + 2 H+ + Phosphate  (cytosol)
   Genes: EIK40467_1 or (EIK40466_1 and EIK40467_1)